AGORA2 Bacillus cereus VD140: Biotin metabolism
Organism: Bacillus cereus VD140
20 reactions and 12 genes.

1. 8-amino-7-oxononanoate synthase, EC 2.3.1.47
   L-alanine + H+ + Pimeloyl-CoA ⇌ 8-Amino-7-oxononanoate + CO2 + CoA  (cytosol)
   MetaNetX MNXR733

2. adenosylmethionine-8-amino-7-oxononanoate transaminase, EC 2.6.1.62
   8-Amino-7-oxononanoate + S-Adenosyl-L-methionine ⇌ S-Adenosyl-4-methylthio-2-oxobutanoate + 7,8-Diaminononanoate  (cytosol)
   Genes: 1053235.3.4433.peg
   MetaNetX MNXR700

3. dethiobiotin synthase, EC 6.3.3.3
   ATP + CO2 + 7,8-Diaminononanoate → ADP + Dethiobiotin + 3 H+ + phosphate  (cytosol)
   Genes: 1053235.3.4432.peg
   MetaNetX MNXR1455

4. Biotin synthase, EC 2.8.1.6
   S-Adenosyl-L-methionine + Dethiobiotin + Sulfur → Biotin + 5-Deoxyadenosine + H+ + L-methionine  (cytosol)
   Genes: 1053235.3.4428.peg
   MetaNetX MNXR81823

5. Biotin-amide amidohydrolase
   Biotin amide + H2O ⇌ Biotin + Ammonium  (cytosol)
   Genes: IIY_RS09785 or WP_000436685.1 or IIY_RS00885

6. Biotin-[Acetyl Coenzyme A-Carboxylase] Ligase, EC 6.2.1.11, 6.3.4.10, 6.3.4.11, 6.3.4.15, 6.3.4.9
   ATP + Biotin + H+ → Biotinyl-5-AMP + Diphosphate  (cytosol)
   Genes: WP_000486742.1
   Rhea 31118; KEGG R01074; MetaNetX MNXR96208

7. biotin-[acetyl-CoA-carboxylase] ligase, irreversible, EC 6.2.1.11, 6.3.4.9, 6.3.4.10, 6.3.4.11, 6.3.4.15
   Biotinyl-5-AMP + Diphosphate → ATP + Biotin + H+  (cytosol)
   Genes: WP_000486742.1
   MetaNetX MNXR934

8. Holocarboxylase Synthestase (Biotin Protein Ligase)
   Apocarboxylase (Lys residue) + Biotinyl-5-AMP → AMP + Holocarboxylase (biotin covalent bound to Lys residue of apoC) + H+  (cytosol)
   Genes: WP_000486742.1
   MetaNetX MNXR96332

9. biotin-carboxyl-carrier-protein:carbon-dioxide ligase (ADP-forming)
   Holocarboxylase (biotin covalent bound to Lys residue of apoC) + ATP + Bicarbonate → ADP + Carboxybiotin-carboxyl-carrier protein + H+ + phosphate  (cytosol)
   Genes: (IIY_RS06490 and IIY_RS21095 and IIY_RS21100 and unknown gene) or WP_000196769.1

10. Biotinidase (Biotin), EC 3.5.1.12
   Biocytin + H2O → Biotin + L-lysine  (cytosol)
   Genes: WP_000436685.1 or IIY_RS00885 or IIY_RS09785
   MetaNetX MNXR96331

11. Malonyl-CoA methyltransferase BioC, EC 2.1.1.197
   S-Adenosyl-L-methionine + Malonyl-CoA → S-Adenosyl-L-homocysteine + Malonyl-CoA methyl ester  (cytosol)

12. Malonyl-CoA condensation catalyzed by FabH
   H+ + Malonyl-[acyl-carrier protein] + Malonyl-CoA methyl ester → 3-ketoglutaryl-ACP methyl ester + CO2 + CoA  (cytosol)

13. 3-ketoacyl-ACP-reductase (FabG)
   3-ketoglutaryl-ACP methyl ester + H+ + NADPH → 3-hydroxyglutaryl-ACP methyl ester + NADP+  (cytosol)

14. 3-hydroxyacyl-ACP-dehydratase (FabZ)
   3-hydroxyglutaryl-ACP methyl ester → Enoylglutaryl-ACP methyl ester + H2O  (cytosol)

15. Enoyl-ACP-reductase (FabI)
   Enoylglutaryl-ACP methyl ester + H+ + NADPH → Glutaryl-ACP methyl ester + NADP+  (cytosol)

16. Glutaryl-ACP condensation catalyzed by FabB or FabF
   Glutaryl-ACP methyl ester + H+ + Malonyl-[acyl-carrier protein] → 3-ketopimeloyl-ACP methyl ester + acyl carrier protein + CO2  (cytosol)

17. 3-ketoacyl-ACP-reductase (FabG)
   3-ketopimeloyl-ACP methyl ester + H+ + NADPH → 3-hydroxypimeloyl-ACP methyl ester + NADP+  (cytosol)

18. 3-hydroxyacyl-ACP-dehydratase (FabZ)
   3-hydroxypimeloyl-ACP methyl ester → Enoylpimeloyl-ACP methyl ester + H2O  (cytosol)

19. Enoyl-ACP-reductase (FabI)
   Enoylpimeloyl-ACP methyl ester + H+ + NADPH → NADP+ + Pimeloyl-ACP methyl ester  (cytosol)

20. Cleavage of ester from pimeloyl-ACP methyl ester (BioH), EC 3.1.1.85
   H2O + Pimeloyl-ACP methyl ester → H+ + methanol + Pimeloyl-ACP  (cytosol)
   Genes: 1053235.3.4430_4.peg

Genes: 1053235.3.4433.peg, IIY_RS09785, WP_000436685.1, IIY_RS00885, WP_000486742.1, IIY_RS06490, IIY_RS21095, IIY_RS21100, WP_000196769.1, 1053235.3.4428.peg, 1053235.3.4432.peg, 1053235.3.4430_4.peg